Citrate cycle (TCA cycle) in Paenibacillus sanguinis 2301083 = DSM 16941
Subsystem of 1122925.3 (emmamglass/ProbioticsAndWomensHealth), a genome-scale metabolic model of Paenibacillus sanguinis 2301083 = DSM 16941. It holds 8 reactions and 22 genes.
The model file names no subsystems; reactions are grouped by the subsystem or pathway that their identifiers have in BiGG, VMH, KEGG or MetaCyc, so a group may be only a fragment of its pathway.
Gene identifiers with a prefix, such as lalw:BTM29_03545, appear to be sequence matches in KEGG and can belong to other species.

1. Complex_II, EC 1.3.5.1
   Succinate + Q <=> Fumarate + QH2  (cytosol)
   Genes: lalw:BTM29_03545 or cdrk:B9W14_21255 or eyy:EGYY_28670 or caba:SBC2_75270 or aoe:Clos_2307 or pod:PODO_25635 or plen:EIM92_08970 or lcu:PL11_002920 or dsy:DSY1116 or ecly:LI62_15555 or bcir:C2I06_14410 or dti:Desti_3492 or fpr:FP2_16180 or rxy:Rxyl_0011 or acel:acsn021_35790 or plut:EI981_23645

2. Fumarate Hydratase, EC 4.2.1.2
   L-Malate <=> H2O + Fumarate  (cytosol)
   Genes: pyg:AWM70_03490

3. Succinate Thiokinase, EC 6.2.1.5
   ATP + CoA + Succinate <=> Succinyl-CoA + ADP + Phosphate  (cytosol)
   Genes: plut:EI981_17890 or plen:EIM92_17915

4. Citrate Synthase, EC 2.3.3.1, 2.3.3.16, 2.3.3.3
   H2O + Acetyl-CoA + Oxaloacetate => CoA + H+ + Citrate  (cytosol)
   Genes: plen:EIM92_19570

5. Aconitate Hydratase, EC 4.2.1.3, 4.2.1.4
   Citrate <=> H2O + cis-Aconitate  (cytosol)
   Genes: plen:EIM92_00270

6. Aconitate Hydratase, Cytoplasmic, Putative / Citrate Hydro-Lyase/Aconitase, Putative, EC 4.2.1.3
   cis-Aconitate + H2O <=> Isocitrate  (cytosol)
   Genes: plen:EIM92_00270

7. Isocitrate:Nadp+ Oxidoreductase, EC 1.1.1.42
   NADP + Isocitrate <=> NADPH + H+ + Oxalosuccinate  (cytosol)
   Genes: plen:EIM92_19565

8. IDH (ambiguous), EC 1.1.1.42, 4.1.1.-
   Oxalosuccinate + H+ => CO2 + 2-Oxoglutarate  (cytosol)
   Genes: plen:EIM92_19565

Genes: lalw:BTM29_03545, cdrk:B9W14_21255, eyy:EGYY_28670, caba:SBC2_75270, aoe:Clos_2307, pod:PODO_25635, plen:EIM92_08970, lcu:PL11_002920, dsy:DSY1116, ecly:LI62_15555, bcir:C2I06_14410, dti:Desti_3492, fpr:FP2_16180, rxy:Rxyl_0011, acel:acsn021_35790, plut:EI981_23645, plut:EI981_17890, plen:EIM92_17915, plen:EIM92_00270, plen:EIM92_19570, plen:EIM92_19565, pyg:AWM70_03490